One subsystem of Path2Models BMID000000142185, a genome-scale metabolic model of Candidatus Endolissoclinum patella L2: 5 reactions and 5 genes.
The model assigns no subsystems; reactions are grouped by the KEGG pathway of their KEGG reaction, so a group may be only a fragment of its pathway. Arrows are two-way because the pipeline did not curate directions.

1. 1D-myo-Inositol 3-phosphate phosphohydrolase, EC 3.1.3.25
   H2O + 1D-myo-inositol 3-phosphate(2-) <=> myo-inositol + phosphate  (intracellular)
   Genes: A1OE_959

2. dTDP-6-deoxy-L-talose:NADP+ 4-oxidoreductase, EC 1.1.1.133, 1.1.1.134
   H(+) + dTDP-4-dehydro-6-deoxy-L-mannose(2-) + NADPH <=> NADP(+) + dTDP-6-deoxy-beta-L-mannose  (intracellular)
   Genes: A1OE_862

3. dTDP-4-dehydro-6-deoxy-D-glucose 3,5-epimerase, EC 5.1.3.13
   dTDP-4-dehydro-6-deoxy-L-mannose(2-) <=> dTDP-4-dehydro-6-deoxy-alpha-D-glucose  (intracellular)
   Genes: A1OE_1033

4. dTDPglucose 4,6-hydro-lyase, EC 4.2.1.46
   H2O + dTDP-4-dehydro-6-deoxy-alpha-D-glucose <=> dTDP-alpha-D-glucose  (intracellular)
   Genes: A1OE_861

5. dTTP:alpha-D-glucose-1-phosphate thymidylyltransferase, EC 2.7.7.24, 2.7.7.33
   H(+) + diphosphate(3-) + dTDP-alpha-D-glucose <=> H(+) + dTTP(3-) + alpha-D-glucose 1-phosphate(2-)  (intracellular)
   Genes: A1OE_863

Genes: A1OE_959, A1OE_862, A1OE_1033, A1OE_861, A1OE_863

Subsystem: Streptomycin biosynthesis